Streptomycin biosynthesis in Francisella tularensis subsp. mediasiatica (strain FSC147)
Subsystem of Path2Models BMID000000140947, a genome-scale metabolic model of Francisella tularensis subsp. mediasiatica (strain FSC147). It holds 5 reactions and 8 genes.
The model assigns no subsystems; reactions are grouped by the KEGG pathway of their KEGG reaction, so a group may be only a fragment of its pathway. Arrows are two-way because the pipeline did not curate directions.

1. ATP:D-glucose 6-phosphotransferase (MNXR2720_i), EC 2.7.1.1, 2.7.1.2
   H(+) + beta-D-glucose 6-phosphate(2-) + ADP <-> ATP + D-glucopyranose  (intracellular)
   Genes: FTM_0520 or FTM_0850 or FTM_1376 or FTM_1377

2. 1D-myo-Inositol 3-phosphate phosphohydrolase (MNXR3546_i), EC 3.1.3.25
   H2O + 1D-myo-inositol 3-phosphate(2-) <-> myo-inositol + phosphate  (intracellular)
   Genes: FTM_0641

3. dTDPglucose 4,6-hydro-lyase (MNXR5009_i), EC 4.2.1.46
   H2O + dTDP-4-dehydro-6-deoxy-alpha-D-glucose <-> dTDP-alpha-D-glucose  (intracellular)
   Genes: FTM_1484

4. dTTP:alpha-D-glucose-1-phosphate thymidylyltransferase (MNXR31449_i), EC 2.7.7.24, 2.7.7.33
   H(+) + diphosphate(3-) + dTDP-alpha-D-glucose <-> H(+) + dTTP(3-) + alpha-D-glucose 1-phosphate(2-)  (intracellular)
   Genes: FTM_1485

5. alpha-D-Glucose 1-phosphate 1,6-phosphomutase (MNXR53829_i), EC 5.4.2.2, 5.4.2.5
   beta-D-glucose 6-phosphate(2-) <-> alpha-D-glucose 1-phosphate(2-)  (intracellular)
   Genes: FTM_0570